Murein Recycling in Klebsiella pneumoniae subsp. pneumoniae MGH 78578
Subsystem of OptFlux repository model iYL1228, a genome-scale metabolic model of Klebsiella pneumoniae subsp. pneumoniae MGH 78578. It holds 33 reactions and 27 genes.

1. murein D,D-endopeptidase (murein3px4p) (periplasm) (MDDEP2pp)
   H2O + two disacharide linked murein units, tripeptide crosslinked tetrapeptide (A2pm->D-ala) (middle of chain) -> two linked disacharide tetrapeptide and tripeptide murein units (uncrosslinked, middle of chain)  (periplasm)
   Genes: KPN_02718 or KPN_03592 or KPN_02573

2. murein lytic transglycosylase (murein4p3p) (periplasm) (MLTGY2pp)
   two linked disacharide tetrapeptide and tripeptide murein units (uncrosslinked, middle of chain) -> N-Acetyl-D-glucosamine(anhydrous)N-Acetylmuramyl-tripeptide + N-Acetyl-D-glucosamine(anhydrous)N-Acetylmuramyl-tetrapeptide  (periplasm)
   Genes: KPN_04847 or KPN_02305 or KPN_03395 or KPN_03036 or KPN_03164

3. N-Acetyl-D-glucosamine(anhydrous)N-Acetylmuramyl-tripeptide amidase (periplasm) (AGM3PApp)
   N-Acetyl-D-glucosamine(anhydrous)N-Acetylmuramyl-tripeptide + H2O -> L-alanine-D-glutamate-meso-2,6-diaminoheptanedioate + N-Acetyl-D-glucosamine(anhydrous)N-Acetylmuramic acid  (periplasm)
   Genes: KPN_03225 or KPN_04567 or KPN_02778

4. tripeptide (LalaDgluMdap) transport via ABC system (periplasm) (3PEPTabcpp)
   L-alanine-D-glutamate-meso-2,6-diaminoheptanedioate [periplasm] + ATP [cytoplasm] + H2O [cytoplasm] -> L-alanine-D-glutamate-meso-2,6-diaminoheptanedioate [cytoplasm] + ADP [cytoplasm] + H+ [cytoplasm] + Phosphate [cytoplasm]
   Genes: KPN_02194 and KPN_02193 and KPN_01310 and KPN_02195 and KPN_02196

5. L-alanyl-gamma-D-glutamyl-meso-diaminopimelate hydrolase (LADGMDH)
   L-alanine-D-glutamate-meso-2,6-diaminoheptanedioate + H2O -> meso-2,6-Diaminoheptanedioate + L-alanine-D-glutamate  (cytoplasm)
   Genes: KPN_01309

6. L-alanyl-gamma-glutamate epimerase (ALAGLUE), EC 5.1.1.20
   L-alanine-D-glutamate <-> L-alanine-L-glutamate  (cytoplasm)
   Genes: KPN_01308

7. L-alanyl-gamma-L-glutamate peptidase (LALGP), EC 3.4.13.18
   L-alanine-L-glutamate + H2O -> L-Alanine + L-Glutamate  (cytoplasm)
   Genes: KPN_00249

8. UDP-N-acetylmuramate:L-alanyl-gamma-D-glutamyl-meso-diaminopimelate ligase (UM3PL)
   L-alanine-D-glutamate-meso-2,6-diaminoheptanedioate + ATP + UDP-N-acetylmuramate -> ADP + H+ + Phosphate + UDP-N-acetylmuramoyl-L-alanyl-D-gamma-glutamyl-meso-2,6-diaminopimelate  (cytoplasm)
   Genes: KPN_04627

9. GlcNAc-anhMurNAc transport in via proton symport (periplasm) (AGMt2pp)
   N-Acetyl-D-glucosamine(anhydrous)N-Acetylmuramic acid [periplasm] + H+ [periplasm] -> N-Acetyl-D-glucosamine(anhydrous)N-Acetylmuramic acid [cytoplasm] + H+ [cytoplasm]
   Genes: KPN_00395

10. N-Acetyl-D-glucosamine(anhydrous)N-Acetylmuramyl beta -1,4-N-acetylglucosaminidase (AGMH)
   N-Acetyl-D-glucosamine(anhydrous)N-Acetylmuramic acid + H2O -> N-Acetyl-D-glucosamine + 1,6-anhydrous-N-Acetylmuramate  (cytoplasm)
   Genes: KPN_01104

11. N-acetylglucosamine kinase (ACGAMK), EC 2.7.1.59
   N-Acetyl-D-glucosamine + ATP -> N-Acetyl-D-glucosamine 6-phosphate + ADP + H+  (cytoplasm)
   Genes: KPN_01116

12. 1,6-anhydrous-N-Acetylmuramate kinase (ANHMK)
   1,6-anhydrous-N-Acetylmuramate + ATP + H2O -> N-acetylmuramate 6-phosphate + ADP + H+  (cytoplasm)
   Genes: KPN_01978

13. GlcNAc-anhMurNAc tripeptide transport in via proton symport (periplasm) (AGM3Pt2pp)
   N-Acetyl-D-glucosamine(anhydrous)N-Acetylmuramyl-tripeptide [periplasm] + H+ [periplasm] -> N-Acetyl-D-glucosamine(anhydrous)N-Acetylmuramyl-tripeptide [cytoplasm] + H+ [cytoplasm]
   Genes: KPN_00395

14. N-Acetyl-D-glucosamine(anhydrous)N-Acetylmuramyl-tripeptide amidase (AGM3PA)
   N-Acetyl-D-glucosamine(anhydrous)N-Acetylmuramyl-tripeptide + H2O -> L-alanine-D-glutamate-meso-2,6-diaminoheptanedioate + N-Acetyl-D-glucosamine(anhydrous)N-Acetylmuramic acid  (cytoplasm)
   Genes: KPN_00112

15. N-Acetyl-D-glucosamine(anhydrous)N-Acetylmuramyl-tripeptide beta -1,4-N-acetylglucosaminidase (AGM3PH)
   N-Acetyl-D-glucosamine(anhydrous)N-Acetylmuramyl-tripeptide + H2O -> N-Acetyl-D-glucosamine + 1,6-anhydrous-N-Acetylmuramyl-tripeptide  (cytoplasm)
   Genes: KPN_01104

16. anhydrous-N-Acetylmuramyl-tripeptide amidase (AM3PA)
   1,6-anhydrous-N-Acetylmuramyl-tripeptide + H2O -> L-alanine-D-glutamate-meso-2,6-diaminoheptanedioate + 1,6-anhydrous-N-Acetylmuramate  (cytoplasm)
   Genes: KPN_00112

17. N-Acetyl-D-glucosamine(anhydrous)N-Acetylmuramyl-tetrapeptide amidase (periplasm) (AGM4PApp)
   N-Acetyl-D-glucosamine(anhydrous)N-Acetylmuramyl-tetrapeptide + H2O -> L-alanine-D-glutamate-meso-2,6-diaminoheptanedioate-D-alanine + N-Acetyl-D-glucosamine(anhydrous)N-Acetylmuramic acid  (periplasm)
   Genes: KPN_02778 or KPN_03225 or KPN_04567

18. tetrapeptide (LalaDgluMdapDala) transport via ABC system (periplasm) (4PEPTabcpp)
   L-alanine-D-glutamate-meso-2,6-diaminoheptanedioate-D-alanine [periplasm] + ATP [cytoplasm] + H2O [cytoplasm] -> L-alanine-D-glutamate-meso-2,6-diaminoheptanedioate-D-alanine [cytoplasm] + ADP [cytoplasm] + H+ [cytoplasm] + Phosphate [cytoplasm]
   Genes: KPN_02194 and KPN_02197 and KPN_02193 and KPN_02195 and KPN_02196

19. tetrapeptide L,D-carboxypeptidase (4PCP)
   L-alanine-D-glutamate-meso-2,6-diaminoheptanedioate-D-alanine + H2O -> L-alanine-D-glutamate-meso-2,6-diaminoheptanedioate + D-Alanine  (cytoplasm)
   Genes: KPN_02306

20. UDP-N-acetylmuramate:L-alanyl-gamma-D-glutamyl-meso-diaminopimelate-D-alanine ligase (UM4PL)
   L-alanine-D-glutamate-meso-2,6-diaminoheptanedioate-D-alanine + ATP + UDP-N-acetylmuramate -> ADP + H+ + Phosphate + UDP-N-acetylmuramoyl-L-alanyl-D-gamma-glutamyl-meso-2,6-diaminopimelate-D-alanine  (cytoplasm)
   Genes: KPN_04627

21. UDP-N-acetylmuramoyl-L-alanyl-D-gamma-glutamyl-meso-2,6-diaminopimelate-D-alanine L,D-carboxypeptidase (UM4PCP)
   H2O + UDP-N-acetylmuramoyl-L-alanyl-D-gamma-glutamyl-meso-2,6-diaminopimelate-D-alanine -> D-Alanine + UDP-N-acetylmuramoyl-L-alanyl-D-gamma-glutamyl-meso-2,6-diaminopimelate  (cytoplasm)
   Genes: KPN_02306

22. GlcNAc-anhMurNAc tetrapeptide transport in via proton symport (periplasm) (AGM4Pt2pp)
   N-Acetyl-D-glucosamine(anhydrous)N-Acetylmuramyl-tetrapeptide [periplasm] + H+ [periplasm] -> N-Acetyl-D-glucosamine(anhydrous)N-Acetylmuramyl-tetrapeptide [cytoplasm] + H+ [cytoplasm]
   Genes: KPN_00395

23. N-Acetyl-D-glucosamine(anhydrous)N-Acetylmuramyl-tetrapeptide amidase (AGM4PA)
   N-Acetyl-D-glucosamine(anhydrous)N-Acetylmuramyl-tetrapeptide + H2O -> L-alanine-D-glutamate-meso-2,6-diaminoheptanedioate-D-alanine + N-Acetyl-D-glucosamine(anhydrous)N-Acetylmuramic acid  (cytoplasm)
   Genes: KPN_00112

24. N-Acetyl-D-glucosamine(anhydrous)N-Acetylmuramyl-tetrapeptide L,D-carboxypeptidase (AGM4PCP)
   N-Acetyl-D-glucosamine(anhydrous)N-Acetylmuramyl-tetrapeptide + H2O -> D-Alanine + N-Acetyl-D-glucosamine(anhydrous)N-Acetylmuramyl-tripeptide  (cytoplasm)
   Genes: KPN_02306

25. N-Acetyl-D-glucosamine(anhydrous)N-Acetylmuramyl-tetrapeptide beta -1,4-N-acetylglucosaminidase (AGM4PH)
   N-Acetyl-D-glucosamine(anhydrous)N-Acetylmuramyl-tetrapeptide + H2O -> N-Acetyl-D-glucosamine + 1,6-anhydrous-N-Acetylmuramyl-tetrapeptide  (cytoplasm)
   Genes: KPN_01104

26. anhydrous-N-Acetylmuramyl-tetrapeptide amidase (AM4PA)
   1,6-anhydrous-N-Acetylmuramyl-tetrapeptide + H2O -> L-alanine-D-glutamate-meso-2,6-diaminoheptanedioate-D-alanine + 1,6-anhydrous-N-Acetylmuramate  (cytoplasm)
   Genes: KPN_00112

27. anhydrous-N-Acetylmuramyl-tetrapeptide L,D-carboxypeptidase (AM4PCP)
   1,6-anhydrous-N-Acetylmuramyl-tetrapeptide + H2O -> D-Alanine + 1,6-anhydrous-N-Acetylmuramyl-tripeptide  (cytoplasm)
   Genes: KPN_02306

28. murein D,D-endopeptidase (murein5px4p) (periplasm) (MDDEP3pp)
   H2O + two disacharide linked murein units, pentapeptide crosslinked tetrapeptide (A2pm->D-ala) (middle of chain) -> two linked disacharide pentapeptide and tetrapeptide murein units (uncrosslinked, middle of chain)  (periplasm)
   Genes: KPN_02573 or KPN_02718 or KPN_03592

29. murein D,D-endopeptidase (murein4px4px4p) (periplasm) (MDDEP4pp)
   H2O + three disacharide linked murein units (tetrapeptide crosslinked tetrapeptide (A2pm->D-ala) & tetrapeptide corsslinked tetrapeptide (A2pm->D-ala)) (middle of chain) -> three disacharide linked murein units (tetrapeptide crosslinked tetrapeptide (A2pm->D-ala), one uncrosslinked tetrapaptide) (middle of chain)  (periplasm)
   Genes: KPN_02573 or KPN_03592 or KPN_02718

30. murein lytic transglycosylase (murein4px4p4p) (periplasm) (MLTGY4pp)
   three disacharide linked murein units (tetrapeptide crosslinked tetrapeptide (A2pm->D-ala), one uncrosslinked tetrapaptide) (middle of chain) -> N-Acetyl-D-glucosamine(anhydrous)N-Acetylmuramyl-tetrapeptide + two disacharide linked murein units, tetrapeptide corsslinked tetrapeptide (A2pm->D-ala) (middle of chain)  (periplasm)
   Genes: KPN_03036 or KPN_03395 or KPN_02305 or KPN_04847 or KPN_03164

31. murein D,D-endopeptidase (murein4px4p) (periplasm) (MDDEP1pp)
   H2O + two disacharide linked murein units, tetrapeptide corsslinked tetrapeptide (A2pm->D-ala) (middle of chain) -> two linked disacharide tetrapeptide murein units (uncrosslinked, middle of chain)  (periplasm)
   Genes: KPN_03592 or KPN_02718 or KPN_02573

32. murein lytic transglycosylase (murein4p4p) (periplasm) (MLTGY1pp)
   two linked disacharide tetrapeptide murein units (uncrosslinked, middle of chain) -> 2 N-Acetyl-D-glucosamine(anhydrous)N-Acetylmuramyl-tetrapeptide  (periplasm)
   Genes: KPN_04847 or KPN_02305 or KPN_03395 or KPN_03164 or KPN_03036

33. murein lytic transglycosylase (murein3p3p) (periplasm) (MLTGY3pp)
   two linked disacharide tripeptide murein units (uncrosslinked, middle of chain) -> 2 N-Acetyl-D-glucosamine(anhydrous)N-Acetylmuramyl-tripeptide  (periplasm)
   Genes: KPN_02305 or KPN_03164 or KPN_03395 or KPN_03036 or KPN_04847